A KEGG organism pathway
Organism: Mycobacterium tuberculosis variant africanum (Prokaryotes > Bacteria > Actinomycetota > Mycobacterium)
The steps and any description are KEGG's general ones. This genome's genes are matched to them by orthology.

[Reaction sequence 1 (genes listed for only part of it)]
Step 1: Palmitoyl-CoA => trans-Hexadec-2-enoyl-CoA. Palmitoyl-CoA + FAD <=> trans-Hexadec-2-enoyl-CoA + FADH2 (R01279, EC 1.3.8.7, 1.3.8.8). Catalysed by acyl-CoA dehydrogenase: fadE13 (MAF_09840), fadE1 (MAF_01310), fadE2 (MAF_01540), fadE4 (MAF_02310), fadE23 (MAF_31480); long-chain-acyl-CoA dehydrogenase: fadE20 (MAF_27280).
Step 2: trans-Hexadec-2-enoyl-CoA <=> (S)-3-Hydroxyhexadecanoyl-CoA. (S)-3-Hydroxyhexadecanoyl-CoA <=> trans-Hexadec-2-enoyl-CoA + H2O (R04738, EC 4.2.1.17). Catalysed by enoyl-CoA hydratase: echA8 (MAF_10830), echA14 (MAF_25010), echA12 (MAF_14940), echA17 (MAF_30460); 3-hydroxyacyl-CoA dehydrogenase / enoyl-CoA hydratase / 3-hydroxybutyryl-CoA epimerase: fadB (MAF_08690).
Step 3: (S)-3-Hydroxyhexadecanoyl-CoA <=> 3-Oxopalmitoyl-CoA. (S)-3-Hydroxyhexadecanoyl-CoA + NAD+ <=> 3-Oxopalmitoyl-CoA + NADH + H+ (R04737, EC 1.1.1.35). Catalysed by 3-hydroxyacyl-CoA dehydrogenase / enoyl-CoA hydratase / 3-hydroxybutyryl-CoA epimerase: fadB.
Step 4: 3-Oxopalmitoyl-CoA <=> Tetradecanoyl-CoA + Acetyl-CoA. Tetradecanoyl-CoA + Acetyl-CoA <=> CoA + 3-Oxopalmitoyl-CoA (R03991, EC 2.3.1.16). Catalysed by acetyl-CoA acyltransferase: fadA5 (MAF_35580), fadA6 (MAF_35680), ltp1 (MAF_27950).
Step 5: Tetradecanoyl-CoA => trans-Tetradec-2-enoyl-CoA. Tetradecanoyl-CoA + FAD <=> trans-Tetradec-2-enoyl-CoA + FADH2 (R03990, EC 1.3.8.7, 1.3.8.8). Catalysed by acyl-CoA dehydrogenase: fadE13, fadE1, fadE2, fadE4, fadE23; long-chain-acyl-CoA dehydrogenase: fadE20.
Step 6: trans-Tetradec-2-enoyl-CoA <=> (S)-3-Hydroxytetradecanoyl-CoA. (S)-3-Hydroxytetradecanoyl-CoA <=> trans-Tetradec-2-enoyl-CoA + H2O (R04740, EC 4.2.1.17). Catalysed by enoyl-CoA hydratase: echA8, echA14, echA12, echA17; 3-hydroxyacyl-CoA dehydrogenase / enoyl-CoA hydratase / 3-hydroxybutyryl-CoA epimerase: fadB.
Step 7: (S)-3-Hydroxytetradecanoyl-CoA <=> 3-Oxotetradecanoyl-CoA. (S)-3-Hydroxytetradecanoyl-CoA + NAD+ <=> 3-Oxotetradecanoyl-CoA + NADH (R04739, EC 1.1.1.35). Catalysed by 3-hydroxyacyl-CoA dehydrogenase / enoyl-CoA hydratase / 3-hydroxybutyryl-CoA epimerase: fadB.
Step 8: 3-Oxotetradecanoyl-CoA <=> Lauroyl-CoA + Acetyl-CoA. Lauroyl-CoA + Acetyl-CoA <=> CoA + 3-Oxotetradecanoyl-CoA (R03858, EC 2.3.1.16). Catalysed by acetyl-CoA acyltransferase: fadA5, fadA6, ltp1.
Step 9: Lauroyl-CoA => 2-trans-Dodecenoyl-CoA. Lauroyl-CoA + FAD <=> 2-trans-Dodecenoyl-CoA + FADH2 (R03857, EC 1.3.8.7, 1.3.8.8). Catalysed by acyl-CoA dehydrogenase: fadE13, fadE1, fadE2, fadE4, fadE23; long-chain-acyl-CoA dehydrogenase: fadE20.
Step 10: 2-trans-Dodecenoyl-CoA <=> (S)-3-Hydroxydodecanoyl-CoA. (S)-3-Hydroxydodecanoyl-CoA <=> 2-trans-Dodecenoyl-CoA + H2O (R04170, EC 4.2.1.17). Catalysed by enoyl-CoA hydratase: echA8, echA14, echA12, echA17; 3-hydroxyacyl-CoA dehydrogenase / enoyl-CoA hydratase / 3-hydroxybutyryl-CoA epimerase: fadB.
Step 11: (S)-3-Hydroxydodecanoyl-CoA <=> 3-Oxododecanoyl-CoA. (S)-3-Hydroxydodecanoyl-CoA + NAD+ <=> 3-Oxododecanoyl-CoA + NADH + H+ (R04741, EC 1.1.1.35). Catalysed by 3-hydroxyacyl-CoA dehydrogenase / enoyl-CoA hydratase / 3-hydroxybutyryl-CoA epimerase: fadB.
Step 12: 3-Oxododecanoyl-CoA <=> Decanoyl-CoA + Acetyl-CoA. Decanoyl-CoA + Acetyl-CoA <=> CoA + 3-Oxododecanoyl-CoA (R04742, EC 2.3.1.16). Catalysed by acetyl-CoA acyltransferase: fadA5, fadA6, ltp1.
Step 13: Decanoyl-CoA => trans-Dec-2-enoyl-CoA. Decanoyl-CoA + FAD <=> trans-Dec-2-enoyl-CoA + FADH2 (R04754, EC 1.3.8.7, 1.3.8.8). Catalysed by acyl-CoA dehydrogenase: fadE13, fadE1, fadE2, fadE4, fadE23; long-chain-acyl-CoA dehydrogenase: fadE20.
Step 14: trans-Dec-2-enoyl-CoA <=> (S)-Hydroxydecanoyl-CoA. (S)-Hydroxydecanoyl-CoA <=> trans-Dec-2-enoyl-CoA + H2O (R04744, EC 4.2.1.17). Catalysed by enoyl-CoA hydratase: echA8, echA14, echA12, echA17; 3-hydroxyacyl-CoA dehydrogenase / enoyl-CoA hydratase / 3-hydroxybutyryl-CoA epimerase: fadB.
Step 15: (S)-Hydroxydecanoyl-CoA <=> 3-Oxodecanoyl-CoA. Reaction R04743. No gene is listed for this step.
Step 16: 3-Oxodecanoyl-CoA <=> Octanoyl-CoA + Acetyl-CoA. Octanoyl-CoA + Acetyl-CoA <=> CoA + 3-Oxodecanoyl-CoA (R03778, EC 2.3.1.16). Catalysed by acetyl-CoA acyltransferase: fadA5, fadA6, ltp1.
Step 17: Octanoyl-CoA => trans-Oct-2-enoyl-CoA. Octanoyl-CoA + FAD <=> trans-Oct-2-enoyl-CoA + FADH2 (R03777, EC 1.3.8.7, 1.3.8.8). Catalysed by acyl-CoA dehydrogenase: fadE13, fadE1, fadE2, fadE4, fadE23; long-chain-acyl-CoA dehydrogenase: fadE20.
Step 18: trans-Oct-2-enoyl-CoA <=> (S)-3-Hydroxyoctanoyl-CoA. (S)-3-Hydroxyoctanoyl-CoA <=> trans-Oct-2-enoyl-CoA + H2O (R04746, EC 4.2.1.17). Catalysed by enoyl-CoA hydratase: echA8, echA14, echA12, echA17; 3-hydroxyacyl-CoA dehydrogenase / enoyl-CoA hydratase / 3-hydroxybutyryl-CoA epimerase: fadB.
Step 19: (S)-3-Hydroxyoctanoyl-CoA <=> 3-Oxooctanoyl-CoA. (S)-3-Hydroxyoctanoyl-CoA + NAD+ <=> 3-Oxooctanoyl-CoA + NADH + H+ (R04745, EC 1.1.1.35). Catalysed by 3-hydroxyacyl-CoA dehydrogenase / enoyl-CoA hydratase / 3-hydroxybutyryl-CoA epimerase: fadB.
Step 20: 3-Oxooctanoyl-CoA <=> Hexanoyl-CoA + Acetyl-CoA. Hexanoyl-CoA + Acetyl-CoA <=> CoA + 3-Oxooctanoyl-CoA (R04747, EC 2.3.1.16). Catalysed by acetyl-CoA acyltransferase: fadA5, fadA6, ltp1.
Step 21: Hexanoyl-CoA => trans-Hex-2-enoyl-CoA. Hexanoyl-CoA + FAD <=> trans-Hex-2-enoyl-CoA + FADH2 (R04751, EC 1.3.8.7, 1.3.8.8). Catalysed by acyl-CoA dehydrogenase: fadE13, fadE1, fadE2, fadE4, fadE23; long-chain-acyl-CoA dehydrogenase: fadE20.
Step 22: trans-Hex-2-enoyl-CoA <=> (S)-Hydroxyhexanoyl-CoA. (S)-Hydroxyhexanoyl-CoA <=> trans-Hex-2-enoyl-CoA + H2O (R04749, EC 4.2.1.17). Catalysed by enoyl-CoA hydratase: echA8, echA14, echA12, echA17; 3-hydroxyacyl-CoA dehydrogenase / enoyl-CoA hydratase / 3-hydroxybutyryl-CoA epimerase: fadB.
Step 23: (S)-Hydroxyhexanoyl-CoA <=> 3-Oxohexanoyl-CoA. (S)-Hydroxyhexanoyl-CoA + NAD+ <=> 3-Oxohexanoyl-CoA + NADH + H+ (R04748, EC 1.1.1.35). Catalysed by 3-hydroxyacyl-CoA dehydrogenase / enoyl-CoA hydratase / 3-hydroxybutyryl-CoA epimerase: fadB.
Step 24: 3-Oxohexanoyl-CoA <=> Butanoyl-CoA + Acetyl-CoA. Acetyl-CoA + Butanoyl-CoA <=> CoA + 3-Oxohexanoyl-CoA (R01177, EC 2.3.1.16, 2.3.1.9). Catalysed by acetyl-CoA C-acetyltransferase: fadA2 (MAF_02440), fadA (MAF_08680), fadA3 (MAF_10870), MAF_09230, fadA4 (MAF_13470), MAF_18890, fadA5, fadA6, ltp3 (MAF_35350); acetyl-CoA acyltransferase: fadA5, fadA6, ltp1.
Step 25: Butanoyl-CoA => Crotonoyl-CoA. Butanoyl-CoA + FAD <=> FADH2 + Crotonoyl-CoA (R01175, EC 1.3.8.7). Catalysed by acyl-CoA dehydrogenase: fadE13, fadE1, fadE2, fadE4, fadE23.
Step 26: Crotonoyl-CoA <=> (S)-3-Hydroxybutanoyl-CoA. (S)-3-Hydroxybutanoyl-CoA <=> Crotonoyl-CoA + H2O (R03026, EC 4.2.1.17). Catalysed by enoyl-CoA hydratase: echA8, echA14, echA12, echA17; 3-hydroxyacyl-CoA dehydrogenase / enoyl-CoA hydratase / 3-hydroxybutyryl-CoA epimerase: fadB.
Step 27: (S)-3-Hydroxybutanoyl-CoA <=> Acetoacetyl-CoA. (S)-3-Hydroxybutanoyl-CoA + NAD+ <=> Acetoacetyl-CoA + NADH + H+ (R01975, EC 1.1.1.35). Catalysed by 3-hydroxyacyl-CoA dehydrogenase / enoyl-CoA hydratase / 3-hydroxybutyryl-CoA epimerase: fadB.
Step 28: Acetoacetyl-CoA <=> Acetyl-CoA. 2 Acetyl-CoA <=> CoA + Acetoacetyl-CoA (R00238, EC 2.3.1.16, 2.3.1.9). Catalysed by acetyl-CoA C-acetyltransferase: fadA2, fadA, fadA3, MAF_09230, fadA4, MAF_18890, fadA5, fadA6, ltp3; acetyl-CoA acyltransferase: fadA5, fadA6, ltp1.

[Further reactions]
(S)-3-Hydroxybutanoyl-CoA <=> (R)-3-Hydroxybutanoyl-CoA (R03276, EC 5.1.2.3). Catalysed by 3-hydroxyacyl-CoA dehydrogenase / enoyl-CoA hydratase / 3-hydroxybutyryl-CoA epimerase: fadB.
Acyl-carrier protein + Long-chain fatty acid <=> Long-chain acyl-[acyl-carrier protein]. ATP + Long-chain fatty acid + Acyl-carrier protein <=> AMP + Diphosphate + Long-chain acyl-[acyl-carrier protein] (R01406, EC 6.2.1.20). Catalysed by long-chain-fatty-acid--[acyl-carrier-protein] ligase: fadD33 (MAF_13690).
Glutaryl-CoA => Crotonoyl-CoA. Glutaryl-CoA + FAD <=> FADH2 + Crotonoyl-CoA + CO2 (R02487, EC 1.3.8.6). Catalysed by glutaryl-CoA dehydrogenase: fadE7 (MAF_04020).
Primary alcohol <=> Aldehyde. Primary alcohol + NAD+ <=> Aldehyde + NADH + H+ (R00623, EC 1.1.1.1). Catalysed by alcohol dehydrogenase: adh (MAF_15570); S-(hydroxymethyl)glutathione dehydrogenase / alcohol dehydrogenase: adhB (MAF_07730); alcohol dehydrogenase, propanol-preferring: adhA (MAF_18840).
Aldehyde <=> Fatty acid. Aldehyde + NAD+ + H2O <=> Fatty acid + NADH + H+ (R00631, EC 1.2.1.3). Catalysed by aldehyde dehydrogenase (NAD+): MAF_01470, aldA (MAF_07800).
Fatty acid => omega-Hydroxy fatty acid. Fatty acid + Oxygen + 2 Reduced rubredoxin + 2 H+ <=> omega-Hydroxy fatty acid + 2 Oxidized rubredoxin + H2O (R01347, EC 1.14.15.3). Catalysed by alkane 1-monooxygenase: alkB (MAF_32630).
Oxidized rubredoxin => Reduced rubredoxin. 2 Reduced rubredoxin + NAD+ + H+ <=> 2 Oxidized rubredoxin + NADH (R02000, EC 1.18.1.3). Catalysed by 3-phenylpropionate/trans-cinnamate dioxygenase ferredoxin reductase component: MAF_18910.
Reduced rubredoxin + Alkane => Primary alcohol + Oxidized rubredoxin. Alkane + 2 Reduced rubredoxin + Oxygen + 2 H+ <=> 2 Oxidized rubredoxin + Primary alcohol + H2O (R02281, EC 1.14.15.3). Catalysed by alkane 1-monooxygenase: alkB.

[Compounds on the reference map, across all species]
CoA; Acetyl-CoA; Aldehyde; Butanoyl-CoA; Palmitoyl-CoA; Fatty acid; Primary alcohol; Acyl-carrier protein; Hexadecanoic acid; Acetoacetyl-CoA; Reduced rubredoxin; Oxidized rubredoxin; Glutarate; Hexadecanal; Glutaryl-CoA; Long-chain fatty acid; 1-Hexadecanol; Crotonoyl-CoA; (S)-3-Hydroxybutanoyl-CoA; Alkane; Lauroyl-CoA; Octanoyl-CoA; Tetradecanoyl-CoA; L-Palmitoylcarnitine; 2-trans-Dodecenoyl-CoA; omega-Hydroxy fatty acid; (R)-3-Hydroxybutanoyl-CoA; alpha-Hydroxy fatty acid; (S)-3-Hydroxyhexadecanoyl-CoA; 3-Oxopalmitoyl-CoA; (S)-3-Hydroxytetradecanoyl-CoA; 3-Oxotetradecanoyl-CoA; (S)-3-Hydroxydodecanoyl-CoA; 3-Oxododecanoyl-CoA; (S)-Hydroxydecanoyl-CoA; 3-Oxodecanoyl-CoA; (S)-3-Hydroxyoctanoyl-CoA; 3-Oxooctanoyl-CoA; (S)-Hydroxyhexanoyl-CoA; 3-Oxohexanoyl-CoA; Hexanoyl-CoA; trans-Hex-2-enoyl-CoA; trans-Hexadec-2-enoyl-CoA; trans-Tetradec-2-enoyl-CoA; Decanoyl-CoA; trans-Dec-2-enoyl-CoA; trans-Oct-2-enoyl-CoA; trans,cis-Lauro-2,6-dienoyl-CoA; cis,cis-3,6-Dodecadienoyl-CoA; Long-chain acyl-[acyl-carrier protein]

Name of this pathway: Fatty acid degradation - Mycobacterium tuberculosis variant africanum
KEGG pathway maf00071
Class: Metabolism > Lipid metabolism

[Modules complete in this genome]
beta-Oxidation, acyl-CoA synthesis (M00086)
beta-Oxidation (M00087)

[Related pathways]
Citrate cycle (TCA cycle); Fatty acid biosynthesis; Glycerolipid metabolism; Glyoxylate and dicarboxylate metabolism; Butanoate metabolism
